AGORA2 Escherichia coli 99 1753: Benzoate degradation
Organism: Escherichia coli 99 1753
3 reactions and 2 genes.

1. 3-oxoadipyl-CoA thiolase, EC 2.3.1.174
   CoA + 3-Oxoadipyl-CoA -> Acetyl-CoA + Succinyl-CoA  (cytosol)

2. 1,2-dihydrodihydroxybenzoate dehydrogenase, EC 1.3.1.25
   cis-1,2-dihydroxycyclohexa-3,5-diene-1-carboxylate + NAD+ -> Catechol + CO2 + H+ + NADH  (cytosol)
   Genes: WP_000347633.1

3. benzoylformate carboxy-lyase
   Benzoylformate + H+ <-> Benzaldehyde + CO2  (cytosol)
   Genes: BB95_RS12720